AGORA 1.03 Campylobacter jejuni jejuni 81-176: CoA synthesis
Organism: Campylobacter jejuni jejuni 81-176
10 reactions and 8 genes.

1. acyl-carrier protein synthase, EC 2.7.8.7
   apoprotein + CoA => acyl carrier protein + H+ + adenosine 3,5-bismonophosphate(4-)  (cytosol)
   Genes: 6666666.58933.peg.1398

2. 3-methyl-2-oxobutanoate hydroxymethyltransferase, EC 2.1.2.11
   3-methyl-2-oxobutanoate + H2O + 5,10-Methylenetetrahydrofolate => 2-Dehydropantoate + 5,6,7,8-Tetrahydrofolate  (cytosol)
   Genes: 6666666.58933.peg.342

3. 2 dehydropantoate 2 reductase
   2-Dehydropantoate + H+ + NADPH <=> NADP+ + (R)-Pantoate  (cytosol)
   Genes: 6666666.58933.peg.666

4. pantothenate synthase, EC 6.3.2.1
   beta-alanine + ATP + (R)-Pantoate => AMP + H+ + (R)-Pantothenate + Diphosphate  (cytosol)
   Genes: 6666666.58933.peg.341

5. Pantothenate Kinase, EC 2.7.1.33
   ATP + (R)-Pantothenate => D-4-Phosphopantothenate + ADP + H+  (cytosol)
   Genes: 6666666.58933.peg.438

6. Phosphopantothenate-Cysteine Ligase, EC 6.3.2, 6.3.2.5
   D-4-Phosphopantothenate + ATP + L-cysteine => N-((R)-4-Phosphopantothenoyl)-L-cysteine + AMP + H+ + Diphosphate  (cytosol)
   Genes: 6666666.58933.peg.841

7. Phosphopantothenoylcysteine Decarboxylase, EC 4.1.1.36
   N-((R)-4-Phosphopantothenoyl)-L-cysteine + H+ => CO2 + Pantetheine 4-phosphate  (cytosol)
   Genes: 6666666.58933.peg.841 and 6666666.58933.peg.841

8. Phosphopantetheine Adenylyltransferase (Ec 2.7.7.3)
   ATP + H+ + Pantetheine 4-phosphate => Dephospho-CoA + Diphosphate  (cytosol)
   Genes: 6666666.58933.peg.790

9. Dephospho Coenzyme A Kinase, EC 2.7.1.24
   ATP + Dephospho-CoA => ADP + CoA + H+  (cytosol)
   Genes: 6666666.58933.peg.1505

10. (R)-4-Phosphopantothenate:L-Cysteine Ligase Ec:6.3.2.5
   D-4-Phosphopantothenate + CTP + L-cysteine => N-((R)-4-Phosphopantothenoyl)-L-cysteine + CMP + H+ + Diphosphate  (cytosol)
   Genes: 6666666.58933.peg.841

Genes: 6666666.58933.peg.1398, 6666666.58933.peg.1505, 6666666.58933.peg.666, 6666666.58933.peg.342, 6666666.58933.peg.341, 6666666.58933.peg.438, 6666666.58933.peg.841, 6666666.58933.peg.790